One subsystem of Phenylobacterium-zucineum (paromita98/RECONSTRUCTION-OF-GENOME-SCALE-METABOLIC-MODEL), a genome-scale metabolic model of Phenylobacterium zucineum: 47 reactions and 2 genes.

1. Butanoate:CoA ligase (AMP-forming), EC 6.2.1.2, 6.2.1.3
   ATP + CoA + Butyrate => H+ + AMP + PPi + Butyryl-CoA  (cytosol)
   Genes: NC_011144_1_2306862_2308418 or NC_011144_1_2389180_2390715
   KEGG R01176; MetaNetX MNXR106852

2. FACOAL140(ISO), EC 6.2.1.2, 6.2.1.3
   ATP + CoA + fa1 => AMP + PPi + fa1coa  (cytosol)
   Genes: NC_011144_1_2306862_2308418 or NC_011144_1_2389180_2390715

3. FACOAL150(anteiso), EC 6.2.1.2, 6.2.1.3
   ATP + CoA + fa4 => AMP + PPi + fa4coa  (cytosol)
   Genes: NC_011144_1_2306862_2308418 or NC_011144_1_2389180_2390715

4. FACOAL150(ISO), EC 6.2.1.2, 6.2.1.3
   ATP + CoA + fa3 => AMP + PPi + fa3coa  (cytosol)
   Genes: NC_011144_1_2306862_2308418 or NC_011144_1_2389180_2390715

5. FACOAL160(ISO), EC 6.2.1.2, 6.2.1.3
   ATP + CoA + fa6 => AMP + PPi + fa6coa  (cytosol)
   Genes: NC_011144_1_2306862_2308418 or NC_011144_1_2389180_2390715

6. FACOAL170(anteiso), EC 6.2.1.2, 6.2.1.3
   ATP + CoA + fa12 => AMP + PPi + fa12coa  (cytosol)
   Genes: NC_011144_1_2306862_2308418 or NC_011144_1_2389180_2390715

7. FACOAL170(ISO), EC 6.2.1.2, 6.2.1.3
   ATP + CoA + fa11 => AMP + PPi + fa11coa  (cytosol)
   Genes: NC_011144_1_2306862_2308418 or NC_011144_1_2389180_2390715

8. fatty-acid-CoA ligase (decanoate transport via vectoral Co-A coupling), EC 6.2.1.2, 6.2.1.3
   ATP [cytosol] + CoA [cytosol] + H+ [extracellular space] + Decanoate [extracellular space] => 2 H+ [cytosol] + AMP [cytosol] + PPi [cytosol] + Decanoyl-CoA [cytosol]
   Genes: NC_011144_1_2306862_2308418 or NC_011144_1_2389180_2390715

9. decanoyl-CoA hydrolase, EC 3.1.2.2
   H2O + Decanoyl-CoA => H+ + CoA + Decanoate  (cytosol)
   MetaNetX MNXR122908

10. fatty-acid--CoA ligase (decanoate), peroxisomal, EC 6.2.1.2, 6.2.1.3
   ATP + CoA + Decanoate => H+ + AMP + PPi + Decanoyl-CoA  (cytosol)
   Genes: NC_011144_1_2306862_2308418 or NC_011144_1_2389180_2390715
   MetaNetX MNXR118203

11. fatty-acid-CoA ligase (dodecanoate transport via vectoral Co-A coupling), EC 6.2.1.2, 6.2.1.3
   ATP [cytosol] + CoA [cytosol] + H+ [extracellular space] + ddca [extracellular space] => 2 H+ [cytosol] + AMP [cytosol] + PPi [cytosol] + Lauroyl-CoA [cytosol]
   Genes: NC_011144_1_2306862_2308418 or NC_011144_1_2389180_2390715

12. lauroyl-CoA hydrolase, EC 3.1.2.2
   H2O + Lauroyl-CoA => H+ + CoA + ddca  (cytosol)
   MetaNetX MNXR122907

13. acyl-coenzyme A ligase, EC 6.2.1.2, 6.2.1.3
   ATP + CoA + ddca => H+ + AMP + PPi + Lauroyl-CoA  (cytosol)
   Genes: NC_011144_1_2306862_2308418 or NC_011144_1_2389180_2390715
   MetaNetX MNXR120051

14. fatty-acid-CoA ligase (tetradecanoate transport via vectoral Co-A coupling), EC 6.2.1.2, 6.2.1.3
   ATP [cytosol] + CoA [cytosol] + H+ [extracellular space] + Myristic acid [extracellular space] => 2 H+ [cytosol] + AMP [cytosol] + PPi [cytosol] + Myristoyl-CoA [cytosol]
   Genes: NC_011144_1_2306862_2308418 or NC_011144_1_2389180_2390715

15. myristoyl-CoA hydrolase, EC 3.1.2.2
   H2O + Myristoyl-CoA => H+ + CoA + Myristic acid  (cytosol)
   MetaNetX MNXR122906

16. acyl-coenzyme A ligase, EC 6.2.1.2, 6.2.1.3
   ATP + CoA + Myristic acid => H+ + AMP + PPi + Myristoyl-CoA  (cytosol)
   Genes: NC_011144_1_2306862_2308418 or NC_011144_1_2389180_2390715

17. fatty-acid-CoA ligase (tetradecenoate transport via vectoral Co-A coupling), EC 6.2.1.2, 6.2.1.3
   ATP [cytosol] + CoA [cytosol] + H+ [extracellular space] + tetradecenoate [extracellular space] => H+ [cytosol] + AMP [cytosol] + PPi [cytosol] + Tetradecenoyl-CoA [cytosol]
   Genes: NC_011144_1_2306862_2308418 or NC_011144_1_2389180_2390715

18. fatty-acid-CoA ligase (hexadecanoate transport via vectoral Co-A coupling), EC 6.2.1.2, 6.2.1.3
   ATP [cytosol] + CoA [cytosol] + H+ [extracellular space] + Palmitate [extracellular space] => 2 H+ [cytosol] + AMP [cytosol] + PPi [cytosol] + Palmitoyl-CoA [cytosol]
   Genes: NC_011144_1_2306862_2308418 or NC_011144_1_2389180_2390715

19. Palmitoyl-CoA hydrolase, EC 3.1.2.2
   H2O + Palmitoyl-CoA => H+ + CoA + Palmitate  (cytosol)
   KEGG R01274; MetaNetX MNXR99131

20. Palmitate:CoA ligase (AMP-forming), EC 6.2.1.2, 6.2.1.3
   ATP + CoA + Palmitate => H+ + AMP + PPi + Palmitoyl-CoA  (cytosol)
   Genes: NC_011144_1_2306862_2308418 or NC_011144_1_2389180_2390715
   KEGG R01280; MetaNetX MNXR99153

21. fatty-acid-CoA ligase (hexadecenoate transport via vectoral Co-A coupling), EC 6.2.1.2, 6.2.1.3
   ATP [cytosol] + CoA [cytosol] + H+ [extracellular space] + hexadecenoate [extracellular space] => H+ [cytosol] + AMP [cytosol] + PPi [cytosol] + Hexadecenoyl-CoA [cytosol]
   Genes: NC_011144_1_2306862_2308418 or NC_011144_1_2389180_2390715

22. fatty-acid-CoA ligase (octadecanoate transport via vectoral Co-A coupling), EC 6.2.1.2, 6.2.1.3
   ATP [cytosol] + CoA [cytosol] + H+ [extracellular space] + ocdca [extracellular space] => 2 H+ [cytosol] + AMP [cytosol] + PPi [cytosol] + strcoa [cytosol]
   Genes: NC_011144_1_2306862_2308418 or NC_011144_1_2389180_2390715

23. Stearoyl-CoA hydrolase, EC 3.1.2.2
   H2O + strcoa => H+ + CoA + ocdca  (cytosol)
   KEGG R08174; MetaNetX MNXR99133

24. acyl-coenzyme A ligase, EC 6.2.1.2, 6.2.1.3
   ATP + CoA + ocdca => H+ + AMP + PPi + strcoa  (cytosol)
   Genes: NC_011144_1_2306862_2308418 or NC_011144_1_2389180_2390715
   MetaNetX MNXR99164

25. fatty-acid-CoA ligase (octadecenoate transport via vectoral Co-A coupling), EC 6.2.1.2, 6.2.1.3
   ATP [cytosol] + CoA [cytosol] + H+ [extracellular space] + octadecenoate [extracellular space] => H+ [cytosol] + AMP [cytosol] + PPi [cytosol] + Octadecenoyl-CoA [cytosol]
   Genes: NC_011144_1_2306862_2308418 or NC_011144_1_2389180_2390715

26. fatty-acid-CoA ligase (hexanoate transport via vectoral Co-A coupling), EC 6.2.1.2, 6.2.1.3
   ATP [cytosol] + CoA [cytosol] + H+ [extracellular space] + Hexanoate [extracellular space] => 2 H+ [cytosol] + AMP [cytosol] + PPi [cytosol] + Hexanoyl-CoA [cytosol]
   Genes: NC_011144_1_2306862_2308418 or NC_011144_1_2389180_2390715

27. fatty-acid-CoA ligase (octanoate transport via vectoral Co-A coupling), EC 6.2.1.2, 6.2.1.3
   ATP [cytosol] + CoA [cytosol] + H+ [extracellular space] + octanoate [extracellular space] => 2 H+ [cytosol] + AMP [cytosol] + PPi [cytosol] + Octanoyl-CoA [cytosol]
   Genes: NC_011144_1_2306862_2308418 or NC_011144_1_2389180_2390715

28. octanoyl-CoA ligase, EC 6.2.1.2, 6.2.1.3
   ATP + CoA + octanoate => H+ + AMP + PPi + Octanoyl-CoA  (cytosol)
   Genes: NC_011144_1_2306862_2308418 or NC_011144_1_2389180_2390715
   MetaNetX MNXR99205

29. fatty-acid--CoA ligase (octadecynoate), EC 6.2.1.2, 6.2.1.3
   ATP + CoA + octadecynoate => AMP + PPi + Octadecynoyl-CoA  (cytosol)
   Genes: NC_011144_1_2306862_2308418 or NC_011144_1_2389180_2390715

30. fatty-acid--CoA ligase (Iso-C16:1), EC 6.2.1.2, 6.2.1.3
   ATP + CoA + Fatty acid (Iso-C16:1) <=> H+ + AMP + PPi + Iso-C16:1 CoA  (cytosol)
   Genes: NC_011144_1_2306862_2308418 or NC_011144_1_2389180_2390715

31. fatty-acid--CoA ligase (anteiso-C17:1), EC 6.2.1.2, 6.2.1.3
   ATP + CoA + Fatty acid (Anteiso-C17:1) <=> H+ + AMP + PPi + Anteiso-C17:1 CoA  (cytosol)
   Genes: NC_011144_1_2306862_2308418 or NC_011144_1_2389180_2390715

32. fatty-acid--CoA ligase (Iso-C17:1), EC 6.2.1.2, 6.2.1.3
   ATP + CoA + Fatty acid (Iso-C17:1) <=> H+ + AMP + PPi + Iso-C17:1 CoA  (cytosol)
   Genes: NC_011144_1_2306862_2308418 or NC_011144_1_2389180_2390715

33. fatty-acid--CoA ligase (Iso-C14:0), EC 6.2.1.2, 6.2.1.3
   ATP + CoA + fa1 => AMP + PPi + Iso-C14:0 CoA  (cytosol)
   Genes: NC_011144_1_2306862_2308418 or NC_011144_1_2389180_2390715

34. fatty-acid--CoA ligase (anteiso-C15:0), EC 6.2.1.2, 6.2.1.3
   ATP + CoA + fa4 => AMP + PPi + Anteiso-C15:0 CoA  (cytosol)
   Genes: NC_011144_1_2306862_2308418 or NC_011144_1_2389180_2390715

35. fatty-acid--CoA ligase (Iso-C15:0), EC 6.2.1.2, 6.2.1.3
   ATP + CoA + fa3 => AMP + PPi + Iso-C15:0 CoA  (cytosol)
   Genes: NC_011144_1_2306862_2308418 or NC_011144_1_2389180_2390715

36. fatty-acid--CoA ligase (Iso-C16:0), EC 6.2.1.2, 6.2.1.3
   ATP + CoA + fa6 => AMP + PPi + Iso-C16:0 CoA  (cytosol)
   Genes: NC_011144_1_2306862_2308418 or NC_011144_1_2389180_2390715

37. fatty-acid--CoA ligase (Iso-C17:0), EC 6.2.1.2, 6.2.1.3
   ATP + CoA + fa11 => AMP + PPi + Iso-C17:0 CoA  (cytosol)
   Genes: NC_011144_1_2306862_2308418 or NC_011144_1_2389180_2390715

38. Icosanoyl-CoA hydrolase, EC 3.1.2.2
   H2O + Icosanoyl-CoA => 2 H+ + CoA + Arachidic acid  (cytosol)
   KEGG R08175; MetaNetX MNXR111749

39. Oleoyl-CoA hydrolase, EC 3.1.2.2
   H2O + Oleoyl-CoA => H+ + CoA + Oleate  (cytosol)
   KEGG R08176; MetaNetX MNXR111750

40. acyl coa transferase (c18:1(c9)), EC 6.2.1.2, 6.2.1.3
   ATP + CoA + Oleate => H+ + AMP + PPi + cis-octadec-9-enoyl-coa  (cytosol)
   Genes: NC_011144_1_2306862_2308418 or NC_011144_1_2389180_2390715
   MetaNetX MNXR122919

41. Linoleoyl-CoA hydrolase, EC 3.1.2.2
   H2O + Linoleoyl-CoA => 2 H+ + CoA + Linoleate  (cytosol)
   KEGG R08177; MetaNetX MNXR99136

42. rxn11713, EC 3.1.2.2
   H2O + alpha-Linolenoyl-CoA => 2 H+ + CoA + Linolenate  (cytosol)
   KEGG R08178; MetaNetX MNXR99138

43. rxn11714, EC 3.1.2.2
   H2O + (5Z,8Z,11Z,14Z,17Z)-Icosapentaenoyl-CoA => 2 H+ + CoA + Eicosapentaenoic acid  (cytosol)
   KEGG R08179; MetaNetX MNXR111751

44. rxn11715, EC 3.1.2.2
   H2O + (4Z,7Z,10Z,13Z,16Z,19Z)-Docosahexaenoyl-CoA => 2 H+ + CoA + Docosahexaenoic acid  (cytosol)
   KEGG R08180; MetaNetX MNXR111752

45. rxn11716, EC 3.1.2.2
   H2O + gamma-Linolenoyl-CoA => 2 H+ + CoA + Gamolenic acid  (cytosol)
   KEGG R08181; MetaNetX MNXR111753

46. rxn11717, EC 3.1.2.2
   H2O + 8,11,14-Icosatrienoyl-CoA => 2 H+ + CoA + 8,11,14-Icosatrienoate  (cytosol)
   KEGG R08182; MetaNetX MNXR111754

47. rxn11718, EC 3.1.2.2
   H2O + Arachidonyl-CoA => 2 H+ + CoA + Arachidonate  (cytosol)
   KEGG R08183; MetaNetX MNXR111755

Subsystem: stearate biosynthesis I (animals and fungi)